AGORA2 Escherichia coli PA42: Citric acid cycle
Organism: Escherichia coli PA42
23 reactions and 30 genes.

- Citrate ⇌ cis-Aconitate + H2O in the cytosol. aconitase (half-reaction A, Citrate hydro-lyase) (EC 4.2.1.3), encoded by ECPA42_RS23695 or (ECPA42_RS15655 and ECPA42_RS15655).
- cis-Aconitate + H2O ⇌ Isocitrate in the cytosol. aconitase (half-reaction B, Isocitrate hydro-lyase) (EC 4.2.1.3), encoded by ECPA42_RS23695 or (ECPA42_RS15655 and ECPA42_RS15655).
- Isocitrate + NAD+ → 2-Oxoglutarate + CO2 + NADH in the cytosol. isocitrate dehydrogenase NAD irreversible, no gene assigned.
- 2-Oxoglutarate + H+ + Thiamine diphosphate → 3-Carboxy-1-hydroxypropyl-ThPP + CO2 in the cytosol. 2-oxoglutarate dehydrogenase (EC 1.2.4.2), encoded by 1005510.3.1054_11.peg or 1005510.3.1055_12.peg or 1005510.3.394_13.peg.
- 3-Carboxy-1-hydroxypropyl-ThPP + lipoamide ⇌ S-Succinyldihydrolipoamide + Thiamine diphosphate in the cytosol. 3-Carboxy-1-hydroxypropyl-ThPP:lipoamide (EC 1.2.4.2), encoded by 1005510.3.1054_11.peg or 1005510.3.1055_12.peg or 1005510.3.394_13.peg.
- Isocitrate + NADP+ → 2-Oxoglutarate + CO2 + NADPH in the cytosol. Isocitrate Dehydrogenase (NADP) (EC 1.1.1.42), encoded by 1005510.3.1816_7.peg.
- Isocitrate → glyoxylate + Succinate in the cytosol. Isocitrate lyase (EC 4.1.3.1), encoded by 1005510.3.5100_41.peg.
- FAD + Succinate → FADH2 + Fumarate in the cytosol. succinate dehydrogenase, no gene assigned.
- Fumarate + Menaquinol 8 → Menaquinone 8 + Succinate in the cytosol. fumarate reductase (EC 1.3.99.1), encoded by 1005510.3.5260_24.peg.
- Menaquinone 8 + Succinate → Fumarate + Menaquinol 8 in the cytosol. succinate dehydrogenase (irreversible) (menaquinone8), encoded by 1005510.3.1049_29.peg or 1005510.3.1050_33.peg.
- 2-Demethylmenaquinol 8 + Fumarate → 2-Demethylmenaquinone 8 + Succinate in the cytosol. fumarate reductase (EC 1.3.99.1), encoded by 1005510.3.5260_24.peg.
- Ubiquinone-8 + Succinate → Fumarate + Ubiquinol-8 in the cytosol. succinate dehydrogenase (irreversible) (EC 1.3.5.2), encoded by 1005510.3.1049_29.peg or 1005510.3.1050_33.peg.
- Fumarate + Ubiquinol-8 → Ubiquinone-8 + Succinate in the cytosol. fumarate reductase (EC 1.3.99.1), no gene assigned.
- ATP + CoA + Succinate ⇌ ADP + phosphate + Succinyl-CoA in the cytosol. succinyl-CoA synthetase (ADP-forming) (EC 6.2.1.5), encoded by 1005510.3.1056_21.peg or 1005510.3.1057_20.peg.
- dihydrolipoamide + Succinyl-CoA → S-Succinyldihydrolipoamide + CoA in the cytosol. succinyl-CoA:enzyme N6-(dihydrolipoyl)lysine S-succinyltransferase, irreversible, encoded by 1005510.3.1054_11.peg or 1005510.3.1055_12.peg or 1005510.3.394_13.peg.
- Fumarate + H2O ⇌ L-malate in the cytosol. Fumarase (EC 4.2.1.2), encoded by 1005510.3.1061_37.peg or 1005510.3.2411_36.peg or 1005510.3.2412_34.peg or 1005510.3.5228_35.peg or 1005510.3.5246_36.peg.
- FAD + L-malate → FADH2 + Oxaloacetate in the cytosol. (S)-Malate:FAD oxidoreductase, irreversible, encoded by ECPA42_RS10435.
- L-malate + NAD+ ⇌ H+ + NADH + Oxaloacetate in the cytosol. Malate Dehydrogenase (EC 1.1.1.299, 1.1.1.37), encoded by 1005510.3.4242_38.peg.
- Citrate + CoA + H+ ⇌ Acetyl-CoA + H2O + Oxaloacetate in the cytosol. Oxaloacetate synthase, reversible (EC 2.3.3.1, 2.3.3.3, 4.1.3.7), encoded by 1005510.3.1046.peg.
- ATP + Oxaloacetate → ADP + CO2 + Phosphoenolpyruvate in the cytosol. phosphoenolpyruvate carboxykinase (EC 4.1.1.49), no gene assigned.
- L-malate + NAD+ → CO2 + NADH + Pyruvate in the cytosol. malic enzyme (NAD) (EC 1.1.1.38), encoded by ECPA42_RS14745.
- Citrate → Acetate + Oxaloacetate in the cytosol. Citrate Lyase (EC 4.1.3.6), encoded by ECPA42_RS21110 or ECPA42_RS21115 or ECPA42_RS21105.
- FADH2 + Ubiquinone-8 ⇌ FAD + Ubiquinol-8 in the cytosol. succinate dehyrdogenase (EC 1.3.99.1), encoded by ((ECPA42_RS20640 or ECPA42_RS00530) and (ECPA42_RS20645 or ECPA42_RS00525)) or ECPA42_RS0126135 or ECPA42_RS20650.